Path2Models BMID000000142470: Aflatoxin biosynthesis
Organism: Oscillatoria nigro-viridis PCC 7112
1 reaction and 4 genes.
The model assigns no subsystems; reactions are grouped by the KEGG pathway of their KEGG reaction, so a group may be only a fragment of its pathway. Arrows are two-way because the pipeline did not curate directions.

reaction | equation | compartment | EC | gene rule | PMID
Acetyl-CoA:carbon-dioxide ligase (ADP-forming) | H(+) + malonyl-CoA(5-) + ADP + phosphate ⇌ acetyl-CoA(4-) + ATP + bicarbonate | intracellular | 6.4.1.2 | Osc7112_0946 or Osc7112_1364 or Osc7112_3323 or Osc7112_4838 | -